One subsystem of bsubtilis (hollowjellyfish0405/GEM-Analysis-gapseq-AlphaGEM-Zebrafish), a genome-scale metabolic model of an organism or community that the file does not name: 10 reactions and 7 genes.

1. 10-Formyltetrahydrofolate:L-glutamate ligase (ADP-forming), EC 6.3.2.12
   ATP + L-Glutamate + 10-Formyltetrahydrofolate → Phosphate + H+ + ADP + 10-Formyl-THF-L-glutamate  (cytosol)
   Genes: sp_Q05865_Q05865

2. 2-amino-4-hydroxy-6-hydroxymethyl-7,8-dihydropteridine:4-aminobenzoate 2-amino-4-hydroxydihydropteridine-6-methenyltransferase, EC 2.5.1.15
   ABEE + 6-hydroxymethyl dihydropterin → H2O + Dihydropteroate  (cytosol)
   Genes: sp_P28822_P28822

3. 7,8-dihydropteroate:L-glutamate ligase (ADP-forming), EC 6.3.2.12
   ATP + L-Glutamate + Dihydropteroate → Phosphate + H+ + ADP + Dihydrofolate  (cytosol)
   Genes: sp_Q05865_Q05865

4. 5,6,7,8-Tetrahydrofolate:NAD+ oxidoreductase, EC 1.5.1.3, 1.5.1.4
   NAD + Tetrahydrofolate ⇌ H+ + NADH + Dihydrofolate  (cytosol)
   Genes: (sp_O34521_O34521 or sp_P20166_P20166 or sp_P39816_P39816 or sp_P54715_P54715) and sp_P11045_P11045

5. 5,6,7,8-Tetrahydrofolate:NADP+ oxidoreductase, EC 1.5.1.3, 1.5.1.4
   NADP + Tetrahydrofolate ⇌ H+ + NADPH + Dihydrofolate  (cytosol)
   Genes: (sp_O34521_O34521 or sp_P20166_P20166 or sp_P39816_P39816 or sp_P54715_P54715) and sp_P11045_P11045

6. Dihydrofolate:NAD+ oxidoreductase, EC 1.5.1.3, 1.5.1.4
   NAD + Dihydrofolate ⇌ H+ + NADH + Folate  (cytosol)
   Genes: (sp_O34521_O34521 or sp_P20166_P20166 or sp_P39816_P39816 or sp_P54715_P54715) and sp_P11045_P11045

7. Dihydrofolate:NADP+ oxidoreductase, EC 1.5.1.3, 1.5.1.4
   H+ + NADPH + Folate → NADP + Dihydrofolate  (cytosol)
   Genes: (sp_O34521_O34521 or sp_P20166_P20166 or sp_P39816_P39816 or sp_P54715_P54715) and sp_P11045_P11045

8. 5,6,7,8-tetrahydrofolate:NADP+ oxidoreductase, EC 1.5.1.3, 1.5.1.4
   2 H+ + 2 NADPH + Folate → 2 NADP + Tetrahydrofolate  (cytosol)
   Genes: (sp_O34521_O34521 or sp_P20166_P20166 or sp_P39816_P39816 or sp_P54715_P54715) and sp_P11045_P11045

9. 5,6,7,8-Tetrahydrofolate:NAD+ oxidoreductase, EC 1.5.1.3, 1.5.1.4
   2 H+ + 2 NADH + Folate → 2 NAD + Tetrahydrofolate  (cytosol)
   Genes: (sp_O34521_O34521 or sp_P20166_P20166 or sp_P39816_P39816 or sp_P54715_P54715) and sp_P11045_P11045

10. 2-amino-4-hydroxy-6-hydroxymethyl-7,8-dihydropteridine-diphosphate:4-aminobenzoate 2-amino-4-hydroxydihydropteridine-6-methenyltransferase, EC 2.5.1.15
   ABEE + 2-Amino-4-hydroxy-6-hydroxymethyl-7-8-dihydropteridinediphosphate → PPi + H+ + Dihydropteroate  (cytosol)
   Genes: sp_P28822_P28822

Genes: sp_O34521_O34521, sp_P20166_P20166, sp_P39816_P39816, sp_P54715_P54715, sp_P11045_P11045, sp_Q05865_Q05865, sp_P28822_P28822

Subsystem: tetrahydrofolate biosynthesis